Organism: Saccharomyces cerevisiae
Category: Metabolic

Description:
The biosynthesis of cardiolipin (CL) begins in the endoplasmic reticulum. Glycerone phosphate interacts with an NADPH resulting in the release of NADP and glycerol 3-phosphate. Glycerol 3-phosphate reacts with glycerol-3-phosphate O-acyltransferase resulting in the release of 1-acyl-sn-glycerol 3-phosphate (lysophosphatidic acid or LysoPA). The resulting compound reacts with an acyl-CoA via lysophosphatidate acyltransferase, resulting in the release of a phosphatidic acid (PA or 1,2-diacyl-sn-glycerol 3-phosphate). Phosphatidic acid is transported to the mitochondrial outer membrane. Once in, it gets transported into the mitochondrial inner membrane. The phosphatidic acid reacts with cytidine triphosphate through a phosphatidate cytidyltransferase resulting in the release of a CDP-diacylglycerol (CDP-DG). The resulting compound reacts with a glycerol 3-phosphate through a CDP-diacylglycerol-glycerol-3-phosphate 3-phosphatidyltransferase resulting in the release of cytidine monophosphate and phosphatidylglycerophosphate (PGP). PGP reacts with phosphatidylglycerophosphatase GEP4 resulting in the release of phosphatidylglycerol (PG). PG reacts with a CDP-DG through a cardiolipin synthase resulting in the release of CL and cytidine monophosphate. Cardiolipin remodelling begins with the removal of an acyl chain to form 1-monolysocardiolipin (1-MLCL) via the lipase Cld1p. This is followed by the enzyme Taz1p transferring an acyl chain from a phospholipid (e.g. phosphatidylcholine) to reform cardiolipin.

Reactions and transport:
1. Hydrogen Ion + Glycerone phosphate + NADPH => NADP + Glycerol 3-phosphate
2. (2E)-Hexadecenoyl-CoA + Glycerol 3-phosphate => Coenzyme A + 1-palmitoylglycerol 3-phosphate; catalyst: Glycerol-3-phosphate O-acyltransferase (GPT2, SCT1)
3. Palmityl-CoA + 1-palmitoylglycerol 3-phosphate => Coenzyme A + PA(14:0/14:1(11Z)); catalyst: oleoyl-CoA: lysophosphatidate acyltransferase (LOA1, ALE1, TGL4, SLC1, TGL5)
4. Transport: PA(14:0/14:1(11Z)) [Mitochondrial Outer Membrane] => PA(14:0/14:1(11Z)) [Inner Membrane]; transporter: Ups1/Mdm35p heterodimer (UPS1, MDM35)
5. Transport: PA(14:0/14:1(11Z)) [Endoplasmic Reticulum] => PA(14:0/14:1(11Z)) [Mitochondrial Outer Membrane]; transporter: ERMES COMPLEX (MMM1, MDM12, MDM10, MDM34)
6. PA(14:0/14:1(11Z)) + Cytidine triphosphate + Hydrogen Ion => CDP-DG(14:0/14:1(11Z)) + Pyrophosphate; catalyst: Phosphatidate cytidylyltransferase (CDS1, TAM41); EC 2.7.7.41
7. CDP-DG(14:0/14:1(11Z)) + Glycerol 3-phosphate => Cytidine monophosphate + PGP(16:0/16:0) + Hydrogen Ion; catalyst: CDP-diacylglycerol--glycerol-3-phosphate 3-phosphatidyltransferase (PGS1); EC 2.7.8.5
8. Water + PGP(16:0/16:0) => PG(16:0/16:0) + Phosphate; catalyst: Phosphatidylglycerophosphatase GEP4, mitochondrial (GEP4); EC 3.1.3.27
9. PG(16:0/16:0) + CDP-DG(14:1(11Z)/24:1(9Z)) => Cytidine monophosphate + CL(14:0/14:1(11Z)/14:1(11Z)/24:1(9Z)) + Hydrogen Ion; catalyst: Cardiolipin synthase (CMP-forming) (CRD1); EC 2.7.8.41
10. CL(14:0/14:1(11Z)/14:1(11Z)/24:1(9Z)) => CL(14:0/14:1(11Z)/14:1(11Z)/24:1(9Z)) (the change is not specified)
11. CL(14:0/14:1(11Z)/14:1(11Z)/24:1(9Z)) => 1-MLCL(0:0/16:0/16:0/16:0); catalyst: lipase Cldp1 (CENPK1137D_3078)
12. 1-MLCL(0:0/16:0/16:0/16:0) => 2-MLCL(16:0/16:0/16:0/0:0)
13. 2-MLCL(16:0/16:0/16:0/0:0) => 2-MLCL(16:0/16:0/16:0/0:0) (the change is not specified)
14. 2-MLCL(16:0/16:0/16:0/0:0) => CL(14:0/14:1(11Z)/14:1(11Z)/24:1(9Z)); catalyst: transacylase Taz1p (CENPK1137D_1833)

Proteins:
Glycerol-3-phosphate O-acyltransferase 2 (GPT2, P36148); Glycerol-3-phosphate O-acyltransferase 1 (SCT1, P32784); acyl-CoA:lyso-phospholipid acyltransferase (ALE1, Q08548); Probable 1-acyl-sn-glycerol-3-phosphate acyltransferase (SLC1, P33333); Lipase 4 (TGL4, P36165); Lysophosphatidic acid:oleoyl-CoA acyltransferase 1 (LOA1, Q06508); Lipase 5 (TGL5, Q12043); CDP-diacylglycerol--glycerol-3-phosphate 3-phosphatidyltransferase (PGS1, P25578); Phosphatidate cytidylyltransferase, mitochondrial (TAM41, P53230); Phosphatidylglycerophosphatase GEP4, mitochondrial (GEP4, P38812); Protein UPS1, mitochondrial (UPS1, Q05776); Mitochondrial distribution and morphology protein 34 (MDM34, P53083); Phosphatidate cytidylyltransferase (CDS1, P38221); Mitochondrial distribution and morphology protein 35 (MDM35, O60200); Maintenance of mitochondrial morphology protein 1 (MMM1, P41800); Mitochondrial distribution and morphology protein 10 (MDM10, P18409); Mitochondrial distribution and morphology protein 12 (MDM12, Q92328); Cardiolipin synthase (CMP-forming) (CRD1, Q07560); lipase Cldp1 (CENPK1137D_3078, N1P9W4); transacylase Taz1p (CENPK1137D_1833, N1NWI7)

Metabolites:
(2E)-Hexadecenoyl-CoA; 1-MLCL(0:0/16:0/16:0/16:0); 1-palmitoylglycerol 3-phosphate; 2-MLCL(16:0/16:0/16:0/0:0); CDP-DG(14:0/14:1(11Z)); CDP-DG(14:1(11Z)/24:1(9Z)); CL(14:0/14:1(11Z)/14:1(11Z)/24:1(9Z)); Coenzyme A; Cytidine monophosphate; Cytidine triphosphate; Glycerol 3-phosphate; Glycerone phosphate; Hydrogen Ion; NADP; NADPH; PA(14:0/14:1(11Z)); PG(16:0/16:0); PGP(16:0/16:0); Palmityl-CoA; Phosphate; Pyrophosphate; Water

Pathway: Cardiolipin Biosynthesis CL(14:0/14:1(11Z)/14:1(11Z)/24:1(9Z)) (SMP0007423, PW008281)